Path2Models BMID000000142016: Histidine metabolism
Organism: Sulfolobus islandicus (strain Y.N.15.51 / Yellowstone #2)
11 reactions and 20 genes.
The model assigns no subsystems; reactions are grouped by the KEGG pathway of their KEGG reaction, so a group may be only a fragment of its pathway. Arrows are two-way because the pipeline did not curate directions.

1. 1-(5-phospho-D-ribosyl)-ATP:diphosphate phospho-alpha-D-ribosyl-transferase (MNXR55088_i), EC 2.4.2.17
   ATP + 5-phosphoribosyl diphosphate <=> diphosphate(3-) + 1-(5-phospho-D-ribosyl)-ATP  (intracellular)
   Genes: hisG or MetaCyc_GHVO_1339_MONOMER
   KEGG R01071

2. Phosphoribosyl-ATP pyrophosphohydrolase (MNXR4426_i), EC 3.6.1.31
   H(+) + diphosphate(3-) + 1-(5-phosphoribosyl)-5'-AMP <=> 1-(5-phospho-D-ribosyl)-ATP + H2O  (intracellular)
   Genes: hisE or MetaCyc_GHVO_1344_MONOMER
   KEGG R04035

3. 5-Amino-2-oxopentanoate:2-oxoglutarate aminotransferase (MNXR31722_i), EC 2.6.1.9
   3-(imidazol-4-yl)-2-oxopropyl phosphate(2-) + L-glutamate <=> L-histidinol phosphate(1-) + 2-oxoglutarate  (intracellular)
   Genes: YN1551_RS05640 or hisC or MetaCyc_GHVO_1338_MONOMER
   KEGG R03243

4. L-Histidinol-phosphate phosphohydrolase (MNXR2969_i), EC 3.1.3.15
   L-histidinol(1+) + phosphate <=> L-histidinol phosphate(1-) + H2O  (intracellular)
   Genes: MetaCyc_GHVO_1341_MONOMER
   KEGG R03013

5. D-erythro-1-(Imidazol-4-yl)glycerol 3-phosphate hydro-lyase (MNXR3090_i), EC 4.2.1.19
   3-(imidazol-4-yl)-2-oxopropyl phosphate(2-) + H2O <=> D-erythro-1-(imidazol-4-yl)glycerol 3-phosphate(2-)  (intracellular)
   Genes: hisBd or MetaCyc_GHVO_1341_MONOMER
   KEGG R03457

6. R04558 (MNXR31741_i), EC 2.4.2.-, 4.1.3.-
   H(+) + D-erythro-1-(imidazol-4-yl)glycerol 3-phosphate(2-) + 5-amino-1-(5-phospho-D-ribosyl)imidazole-4-carboxamide(2-) + L-glutamate <=> 5-[(5-phospho-1-deoxy-D-ribulos-1-ylimino)methylamino]-1-(5-phospho-D-ribosyl)imidazole-4-carboxamide + L-glutamine zwitterion  (intracellular)
   Genes: hisF or hisH or MetaCyc_GHVO_1342_MONOMER or MetaCyc_GHVO_1345_MONOMER
   KEGG R04558

7. N-(5'-Phospho-D-ribosylformimino)-5-amino-1- (5''-phospho-D-ribosyl)-4-imidazolecarboxamide ketol-isomerase (MNXR4439_i), EC 5.3.1.16
   1-(5-phospho-D-ribosyl)-5-[(5-phospho-D-ribosylamino)methylideneamino]imidazole-4-carboxamide(4-) <=> 5-[(5-phospho-1-deoxy-D-ribulos-1-ylimino)methylamino]-1-(5-phospho-D-ribosyl)imidazole-4-carboxamide  (intracellular)
   Genes: hisA or MetaCyc_GHVO_1340_MONOMER
   KEGG R04640

8. 1-(5-phospho-D-ribosyl)-AMP 1,6-hydrolase (MNXR4424_i), EC 3.5.4.19
   1-(5-phospho-D-ribosyl)-5-[(5-phospho-D-ribosylamino)methylideneamino]imidazole-4-carboxamide(4-) <=> 1-(5-phosphoribosyl)-5'-AMP + H2O  (intracellular)
   Genes: hisI or MetaCyc_GHVO_1346_MONOMER
   KEGG R04037

9. Imidazole acetaldehyde:NAD+ oxidoreductase (MNXR3098_i), EC 1.2.1.3
   2 H(+) + NADH(2-) + imidazole-4-acetate <=> imidazole-4-acetaldehyde + H2O + NAD(+)  (intracellular)
   Genes: aldhT
   KEGG R04065

10. L-histidinal:NAD+ oxidoreductase (MNXR59227_i), EC 1.1.1.23
   H2O + L-histidinal + NAD(+) <=> 2 H(+) + NADH(2-) + L-histidine zwitterion  (intracellular)
   Genes: hisD or MetaCyc_GHVO_1343_MONOMER
   KEGG R01163

11. L-Histidinol:NAD+ oxidoreductase (MNXR58251_i), EC 1.1.1.23
   H(+) + NADH(2-) + L-histidinal <=> L-histidinol(1+) + NAD(+)  (intracellular)
   Genes: hisD or MetaCyc_GHVO_1343_MONOMER
   KEGG R03012

Genes: aldhT, hisG, MetaCyc_GHVO_1339_MONOMER, hisD, MetaCyc_GHVO_1343_MONOMER, YN1551_RS05640, hisC, MetaCyc_GHVO_1338_MONOMER, hisBd, MetaCyc_GHVO_1341_MONOMER, hisA, MetaCyc_GHVO_1340_MONOMER, hisI, MetaCyc_GHVO_1346_MONOMER, hisE, MetaCyc_GHVO_1344_MONOMER, hisF, hisH, MetaCyc_GHVO_1342_MONOMER, MetaCyc_GHVO_1345_MONOMER